Cardiolipin Biosynthesis CL(i-14:0/a-15:0/i-21:0/i-19:0) (SMP0061438, PW062390)

Organism: Homo sapiens
Category: Disease

Summary:
Cardiolipin (CL) is an important component of the inner mitochondrial membrane where it constitutes about 20% of the total lipid composition. It is essential for the optimal function of numerous enzymes that are involved in mitochondrial energy metabolism. (Wikipedia) Cardiolipin biosynthesis occurs mainly in the mitochondria, but there also exists an alternative synthesis route for CDP-diacylglycerol that takes place in the endoplasmic reticulum. This second route may supplement this pathway. All membrane-localized enzymes are coloured dark green in the image. First, dihydroxyacetone phosphate (or glycerone phosphate) from glycolysis is used by the cytosolic enzyme glycerol-3-phosphate dehydrogenase [NAD(+)] to synthesize sn-glycerol 3-phosphate. Second, the mitochondrial outer membrane enzyme glycerol-3-phosphate acyltransferase esterifies an acyl-group to the sn-1 position of sn-glycerol 3-phosphate to form 1-acyl-sn-glycerol 3-phosphate (lysophosphatidic acid or LPA). Third, the enzyme 1-acyl-sn-glycerol-3-phosphate acyltransferase converts LPA into phosphatidic acid (PA or 1,2-diacyl-sn-glycerol 3-phosphate) by esterifying an acyl-group to the sn-2 position of the glycerol backbone. PA is then transferred to the inner mitochondrial membrane to continue cardiolipin synthesis. Fourth, magnesium-dependent phosphatidate cytidylyltransferase catalyzes the conversion of PA into CDP-diacylglycerol. Fifth, CDP-diacylglycerol--glycerol-3-phosphate 3-phosphatidyltransferase synthesizes phosphatidylglycerophosphate (PGP). Sixth, phosphatidylglycerophosphatase and protein-tyrosine phosphatase dephosphorylates PGP to form phosphatidylglycerol (PG). Last, cardiolipin synthase catalyzes the synthesis of cardiolipin by transferring a phosphatidyl group from a second CDP-diacylglycerol to PG. It requires a divalent metal cation cofactor. Newly synthesized cardiolipins undergo remodeling, a process carried out by the enzyme tafazzin. A mutated tafazzin gene disrupts this post-synthetic remodeling and causes Barth syndrome (BTHS), an X-linked human disease (PMID: 16973164). BTHS patients seem to lack acyl specificity and consequently, many potential cardiolipin species can exist (PMID: 16226238).

Proteins:
Phosphatidate cytidylyltransferase 2 (CDS2, O95674); Cardiolipin synthase (CRLS1, Q9UJA2); CDP-diacylglycerol--glycerol-3-phosphate 3-phosphatidyltransferase, mitochondrial (PGS1, Q32NB8); Glycerol-3-phosphate acyltransferase 1, mitochondrial (GPAM, Q9HCL2); Glycerol-3-phosphate dehydrogenase [NAD(+)], cytoplasmic (GPD1, P21695); Phosphatidylglycerophosphatase and protein-tyrosine phosphatase 1 (PTPMT1, Q8WUK0); 1-acyl-sn-glycerol-3-phosphate acyltransferase epsilon (AGPAT5, Q9NUQ2)

Metabolites:
Anteisopentadecanoyl-CoA; CDP-DG(i-14:0/a-15:0); CDP-DG(i-21:0/i-19:0); CL(i-14:0/a-15:0/i-21:0/i-19:0); Coenzyme A; Cytidine monophosphate; Cytidine triphosphate; Dihydroxyacetone phosphate; Glycerol 3-phosphate; Hydrogen Ion; Isotetradecanoyl-CoA; LPA(i-14:0/0:0); NAD; NADH; PA(i-14:0/a-15:0); PG(i-14:0/a-15:0); PGP(i-14:0/a-15:0); Phosphate; Pyrophosphate; Water

Steps:
1. NADH + Dihydroxyacetone phosphate + Hydrogen Ion => NAD + Glycerol 3-phosphate; enzyme: Glycerol-3-phosphate dehydrogenase [NAD(+)], cytoplasmic (GPD1)
2. Isotetradecanoyl-CoA + Glycerol 3-phosphate => Coenzyme A + LPA(i-14:0/0:0); enzyme: Glycerol-3-phosphate acyltransferase 1, mitochondrial (GPAM)
3. LPA(i-14:0/0:0) + Anteisopentadecanoyl-CoA => Coenzyme A + PA(i-14:0/a-15:0); enzyme: 1-acyl-sn-glycerol-3-phosphate acyltransferase epsilon (AGPAT5)
4. Cytidine triphosphate + PA(i-14:0/a-15:0) => CDP-DG(i-14:0/a-15:0) + Pyrophosphate; enzyme: Phosphatidate cytidylyltransferase 2 (CDS2); EC 2.7.7.41
5. CDP-DG(i-14:0/a-15:0) + Glycerol 3-phosphate => Cytidine monophosphate + PGP(i-14:0/a-15:0); enzyme: CDP-diacylglycerol--glycerol-3-phosphate 3-phosphatidyltransferase, mitochondrial (PGS1); EC 2.7.8.5
6. Water + PGP(i-14:0/a-15:0) => PG(i-14:0/a-15:0) + Phosphate; enzyme: Phosphatidylglycerophosphatase and protein-tyrosine phosphatase 1 (PTPMT1)
7. PG(i-14:0/a-15:0) + CDP-DG(i-21:0/i-19:0) => Cytidine monophosphate + CL(i-14:0/a-15:0/i-21:0/i-19:0); enzyme: Cardiolipin synthase (CRLS1)

Linked pathways:
Glycolysis via Dihydroxyacetone phosphate

References:
PMID 16678169, PMID 21173190, PMID 22409430, PMID 18238778, PMID 16460752, PMID 24549054, PMID 7772607, PMID 14702039, PMID 17974005